Aminobenzoate degradation in Mycobacterium tuberculosis UT205
Subsystem of Path2Models BMID000000142396, a genome-scale metabolic model of Mycobacterium tuberculosis UT205. It holds 5 reactions and 30 genes.
The model assigns no subsystems; reactions are grouped by the KEGG pathway of their KEGG reaction, so a group may be only a fragment of its pathway. Arrows are two-way because the pipeline did not curate directions.

1. (S)-3-Hydroxybutanoyl-CoA hydro-lyase, EC 4.2.1.-, 4.2.1.116, 4.2.1.17, 4.2.1.55
   H2O + crotonoyl-CoA(4-) <=> (S)-3-hydroxybutanoyl-CoA(4-)  (intracellular)
   Genes: UDA_0222 or UDA_0456c or UDA_0632c or UDA_0673 or UDA_0675 or UDA_0860 or UDA_0905 or UDA_0971c or UDA_1070c or UDA_1071c or UDA_1141c or UDA_1142c or UDA_1472 or UDA_1935c or UDA_2486 or UDA_2679 or UDA_2831 or UDA_3039c or UDA_3373 or UDA_3374 or UDA_3516 or UDA_3550 or UDA_3774

2. Benzoyl phosphate phosphohydrolase, EC 3.6.1.7
   H2O + Benzoyl phosphate <=> 2 H(+) + benzoate + phosphate  (intracellular)
   Genes: UDA_2922A

3. Acylamide aminohydrolase, EC 3.5.1.13, 3.5.1.4, 3.5.5.1
   H2O + benzamide <=> NH4(+) + benzoate  (intracellular)
   Genes: UDA_1263 or UDA_2363 or UDA_2888c or UDA_3175 or UDA_3375

4. R07837, EC 1.14.13.-
   H2O + NADP(+) + Thiobenzamide S,S-dioxide <=> H(+) + dioxygen + NADPH + Thiobenzamide S-oxide  (intracellular)
   Genes: UDA_3854c

5. R07836, EC 1.14.13.-
   H2O + NADP(+) + Thiobenzamide S-oxide <=> H(+) + Thiobenzamide + dioxygen + NADPH  (intracellular)
   Genes: UDA_3854c

Genes: UDA_0222, UDA_0456c, UDA_0632c, UDA_0673, UDA_0675, UDA_0860, UDA_0905, UDA_0971c, UDA_1070c, UDA_1071c, UDA_1141c, UDA_1142c, UDA_1472, UDA_1935c, UDA_2486, UDA_2679, UDA_2831, UDA_3039c, UDA_3373, UDA_3374, UDA_3516, UDA_3550, UDA_3774, UDA_2922A, UDA_3854c, UDA_1263, UDA_2363, UDA_2888c, UDA_3175, UDA_3375